One subsystem of AGORA2 Escherichia coli KTE118, a genome-scale metabolic model of Escherichia coli KTE118, version 2.01: 8 reactions and 9 genes.

1. CMP-N-acetylneuraminate:alpha-N-acetylneuraminyl-2,3-beta-D-galactoside alpha-2,8-N-acetylneuraminyltransferase
   CMP-N-acetyl-beta-neuraminate(2-) + alpha-N-acetylneuraminosyl-(2->3)-beta-D-galactosyl-(1->4)-beta-D-glucosylceramide(1-) ⇌ CMP + GD3 + proton  (cytosol)
   Genes: A1Y5_RS17555 or WP_000347226.1

2. CMP-N-acetylneuraminate:alpha-N-acetylneuraminyl-2,3-beta-D-galactoside alpha-2,8-N-acetylneuraminyltransferase
   alpha-N-Acetylneuraminyl-2,3-beta-D-galactosyl-R + CMP-N-acetyl-beta-neuraminate(2-) ⇌ alpha-N-Acetylneuraminyl-2,8-alpha-N-acetylneuraminyl-2,3-beta-D- galactosyl-R + CMP + proton  (cytosol)
   Genes: A1Y5_RS17555 or WP_000347226.1

3. Acylneuraminyl hydrolase
   N-acetylneuraminate + GT1b ⇌ GQ1 + Water  (cytosol)
   Genes: WP_000871492.1

4. Acylneuraminyl hydrolase
   N-acetylneuraminate + D-galactosyl-N-acylsphingosine + proton ⇌ N-Acetylneuraminyl-Galactosylceramide + Water  (cytosol)
   Genes: WP_000871492.1

5. beta-L-galactose-1-phosphate phosphohydrolase
   D-galactopyranose 1-phosphate + Water ⇌ L-Galactose + hydrogenphosphate  (cytosol)
   Genes: WP_001298457.1

6. Dolichyl-beta-D-mannosyl-phosphate dolichylphosphohydrolase
   Dolichyl phosphate D-mannose, human liver homolog + 10 Water ⇌ dolichyl phosphate(2-) + 10 proton + 10 D-Mannose  (cytosol)
   Genes: WP_001329855.1

7. D-Galactosyl-N-acetyl-D-galactosaminyl-(N-acetylneuraminyl)-D- galactosyl-D-glucosylceramide galactohydrolase
   ganglioside GM1 + Water ⇌ N-Acetyl-D-galactosaminyl-1,4-beta-N-acetylneuraminyl-2,3-alpha-D- galactosyl-1,4-beta-D-glucosylceramide + D-Galactose  (cytosol)
   Genes: WP_000177872.1 or A1Y5_RS17855

8. UDP-alpha-D-galactose:D-galactosyl-(1->4)-beta-D-glucosyl-R 3-beta-galactosyltransferase
   D-Galactosyl-1,4-beta-D-glucosyl-R + UDP-D-galactose(2-) ⇌ D-Galactosyl-1,3-beta-D-galactosyl-1,4-beta-D-glucosyl-R + proton + UDP  (cytosol)
   Genes: A1Y5_RS18595 or WP_000139678.1

Subsystem: N-glycan degradation